One subsystem of Model Exported from COBRA Toolbox (hongzhonglu/yeast_GEM_multi_omics_analysis), a genome-scale metabolic model of Saccharomyces cerevisiae S288C: 25 reactions and 25 genes.

reaction | equation | compartment | EC | gene rule | PMID
arginyl-tRNA synthetase | ATP + L-arginine + tRNA(Arg) → AMP + Arg-tRNA(Arg) + diphosphate | cytoplasm | - | YDR341C | -
Asparaginyl-tRNA synthetase | ATP + L-asparagine + tRNA(Asn) → AMP + Asn-tRNA(Asn) + diphosphate | cytoplasm | - | DED81 [YHR019C] | -
Aspartyl-tRNA synthetase | ATP + L-aspartate + tRNA(Asp) → AMP + Asp-tRNA(Asp) + diphosphate | cytoplasm | - | DPS1 [YLL018C] | -
Aspartyl-tRNA synthetase | ATP + L-aspartate + tRNA(Asp) → AMP + Asp-tRNA(Asp) + diphosphate | cytoplasm | - | MSD1 [YPL104W] | -
cysteinyl-tRNA synthetase | ATP + L-cysteine + tRNA(Cys) → AMP + Cys-tRNA(Cys) + diphosphate | cytoplasm | - | CRS1 [YNL247W] | -
glutaminyl-tRNA synthetase | ATP + L-glutamine + tRNA(Gln) → AMP + diphosphate + Gln-tRNA(Gln) | cytoplasm | - | GLN4 [YOR168W] | -
glutamyl-tRNA synthetase | ATP + L-glutamate + tRNA(Glu) → AMP + diphosphate + Glu-tRNA(Glu) | cytoplasm | - | GUS1 [YGL245W] | -
histidyl-tRNA synthetase | ATP + L-histidine + tRNA(His) → AMP + diphosphate + His-tRNA(His) | cytoplasm | - | HTS1 [YPR033C] | -
histidyl-tRNA synthetase | ATP + L-histidine + tRNA(His) → AMP + diphosphate + His-tRNA(His) | cytoplasm | - | HTS1 [YPR033C] | -
isoleucyl-tRNA synthetase | ATP + L-isoleucine + tRNA(Ile) → AMP + diphosphate + Ile-tRNA(Ile) | cytoplasm | - | ILS1 [YBL076C] | -
leucyl-tRNA synthetase | ATP + L-leucine + tRNA(Leu) → AMP + diphosphate + Leu-tRNA(Leu) | cytoplasm | - | CDC60 [YPL160W] | -
lysyl-tRNA synthetase | ATP + L-lysine + tRNA(Lys) → AMP + diphosphate + Lys-tRNA(Lys) | cytoplasm | - | KRS1 [YDR037W] | -
methionyl-tRNA synthetase | ATP + L-methionine + tRNA(Met) → AMP + diphosphate + Met-tRNA(Met) | cytoplasm | - | MES1 [YGR264C] | -
phenylalanyl-tRNA synthetase | ATP + L-phenylalanine + tRNA(Phe) → AMP + diphosphate + Phe-tRNA(Phe) | cytoplasm | - | FRS2 [YFL022C] and FRS1 [YLR060W] | -
prolyl-tRNA synthetase | ATP + L-proline + tRNA(Pro) → AMP + diphosphate + Pro-tRNA(Pro) | cytoplasm | - | YHR020W | -
seryl-tRNA synthetase | ATP + L-serine + tRNA(Ser) → AMP + diphosphate + Ser-tRNA(Ser) | cytoplasm | - | SES1 [YDR023W] or DIA4 [YHR011W] | -
threonyl-tRNA synthetase | ATP + L-threonine + tRNA(Thr) → AMP + diphosphate + Thr-tRNA(Thr) | cytoplasm | - | THS1 [YIL078W] | -
tryptophanyl-tRNA synthetase | ATP + L-tryptophan + tRNA(Trp) → AMP + diphosphate + Trp-tRNA(Trp) | cytoplasm | - | WRS1 [YOL097C] | -
valyl-tRNA synthetase | ATP + L-valine + tRNA(Val) → AMP + diphosphate + Val-tRNA(Val) | cytoplasm | - | VAS1 [YGR094W] | -
valyl-tRNA synthetase | ATP + L-valine + tRNA(Val) → AMP + diphosphate + Val-tRNA(Val) | cytoplasm | - | VAS1 [YGR094W] | -
D-aminoacyl-tRNA deacylase (DTD) (EC 3.1.1.96) (D-tyrosyl-tRNA(Tyr) deacylase) (Gly-tRNA(Ala) deacylase) (EC 3.1.1.-) | H2O + Glycyl-tRNA(Ala) ⇌ H+ + L-glycine + tRNA(Ala) | cytoplasm | - | DTD1 [YDL219W] | -
glycyl-tRNA synthetase | ATP + L-glycine + tRNA(Gly) → AMP + diphosphate + Gly-tRNA(Gly) | cytoplasm | - | GRS1 [YBR121C] or GRS2 [YPR081C] | -
alanyl-tRNA synthetase | ATP + L-alanine + tRNA(Ala) → Ala-tRNA(Ala) + AMP + diphosphate | cytoplasm | - | ALA1 [YOR335C] | -
D-aminoacyl-tRNA deacylase (DTD) (EC 3.1.1.96) (D-tyrosyl-tRNA(Tyr) deacylase) (Gly-tRNA(Ala) deacylase) (EC 3.1.1.-) | H2O + D-tyrosyl-tRNA(Tyr) ⇌ H+ + tRNA(Tyr) + D-tyrosine | cytoplasm | - | DTD1 [YDL219W] | -
tyrosyl-tRNA synthetase | ATP + L-tyrosine + tRNA(Tyr) → AMP + diphosphate + Tyr-tRNA(Tyr) | cytoplasm | - | TYS1 [YGR185C] | -

Subsystem: tRNA metabolism